Nicotinate and nicotinamide metabolism in Synechococcus sp. (strain ATCC 27144 / PCC 6301 / SAUG 1402/1)
Subsystem of Path2Models BMID000000140495, a genome-scale metabolic model of Synechococcus sp. (strain ATCC 27144 / PCC 6301 / SAUG 1402/1). It holds 21 reactions and 28 genes.
The model assigns no subsystems; reactions are grouped by the KEGG pathway of their KEGG reaction, so a group may be only a fragment of its pathway. Arrows are two-way because the pipeline did not curate directions.

1. L-aspartate:oxygen oxidoreductase (MNXR55085_i), EC 1.4.3.16
   H(+) + hydrogen peroxide + Iminoaspartate <=> dioxygen + L-aspartate(1-)  (intracellular)
   Genes: syc2214_d or MetaCyc_GCDQ_2270_MONOMER

2. L-aspartate:NADP+ oxidoreductase (deaminating) (MNXR60407_i), EC 1.4.1.21
   H(+) + H(+) + Iminoaspartate + NADPH <=> L-aspartate(1-) + NADP(+)  (intracellular)
   Genes: syc2214_d

3. L-aspartate:NAD+ oxidoreductase (deaminating) (MNXR55081_i), EC 1.4.1.21
   H(+) + H(+) + NADH(2-) + Iminoaspartate <=> L-aspartate(1-) + NAD(+)  (intracellular)
   Genes: syc2214_d

4. deamido-NAD+:ammonia ligase (AMP-forming) (MNXR3769_i), EC 6.3.1.5, 6.3.5.1
   H(+) + diphosphate(3-) + AMP + NAD(+) <=> NH4(+) + ATP + deamido-NAD(2-)  (intracellular)
   Genes: syc1399_d or MetaCyc_GCDQ_1431_MONOMER

5. ATP:nicotinamide-nucleotide adenylyltransferase (MNXR3836_i), EC 2.7.7.1, 2.7.7.18
   H(+) + nicotinate beta-D-ribonucleotide + ATP <=> diphosphate(3-) + deamido-NAD(2-)  (intracellular)
   Genes: syc1398_d or syc1306_c or MetaCyc_GCDQ_1430_MONOMER

6. Deamido-NAD+:L-glutamine amido-ligase (AMP-forming) (MNXR33034_i), EC 6.3.1.5, 6.3.5.1
   H2O + ATP + deamido-NAD(2-) + L-glutamine zwitterion <=> H(+) + diphosphate(3-) + AMP + NAD(+) + L-glutamate  (intracellular)
   Genes: syc1399_d or MetaCyc_GCDQ_1431_MONOMER

7. ATP:nicotinamide-nucleotide adenylyltransferase (MNXR3827_i), EC 2.7.7.1, 2.7.7.18
   H(+) + ATP + beta-nicotinamide D-ribonucleotide <=> diphosphate(3-) + NAD(+)  (intracellular)
   Genes: syc1398_d or syc1306_c or MetaCyc_GCDQ_1335_MONOMER

8. ATP:NAD+ 2'-phosphotransferase (MNXR3759_i), EC 2.7.1.23
   H(+) + NADP(+) + ADP <=> ATP + NAD(+)  (intracellular)
   Genes: syc1797_c or syc2229_c or syc0067_c or syc0068_c or syc0069_c or MetaCyc_GCDQ_1846_MONOMER or MetaCyc_GCDQ_2285_MONOMER

9. NADPH:NAD+ oxidoreductase (MNXR3771_i), EC 1.6.1.1, 1.6.1.2
   NADPH + NAD(+) <=> NADH(2-) + NADP(+)  (intracellular)
   Genes: syc0067_c or syc0068_c or syc0069_c or syc1797_c or syc2229_c or MetaCyc_GCDQ_69_MONOMER or MetaCyc_GCDQ_70_MONOMER or MetaCyc_GCDQ_71_MONOMER

10. NADP+ 2'-phosphohydrolase (MNXR3767_i), EC 3.1.3.-
   H2O + NADP(+) <=> NAD(+) + phosphate  (intracellular)

11. NAD nucleosidase, mitochondrial (MNXR3760_i), EC 3.2.2.5, 3.2.2.6, 3.5.1.-
   H2O + NAD(+) <=> H(+) + nicotinamide + ADP-D-ribose  (intracellular)

12. Nicotinamide amidohydrolase (MNXR3835_i), EC 3.5.1.19
   H2O + nicotinamide <=> NH4(+) + nicotinate  (intracellular)
   Genes: MetaCyc_GCDQ_7_MONOMER or MetaCyc_GCDQ_512_MONOMER

13. Nicotinate D-ribonucleotide:diphosphate phosphoribosyltransferase (MNXR55749_i), EC 2.4.2.11
   H(+) + nicotinate + 5-phosphoribosyl diphosphate <=> diphosphate(3-) + nicotinate beta-D-ribonucleotide  (intracellular)
   Genes: MetaCyc_GCDQ_1334_MONOMER

14. Nicotinate-nucleotide:pyrophosphate phosphoribosyltransferase (carboxylating) (MNXR55770_i), EC 2.4.2.19
   2 H(+) + 5-phosphoribosyl diphosphate + quinolinate(2-) <=> diphosphate(3-) + CO(2) + nicotinate beta-D-ribonucleotide  (intracellular)
   Genes: syc0591_c or MetaCyc_GCDQ_601_MONOMER

15. Nicotinate D-ribonucleotide phosphohydrolase (MNXR3870_i), EC 3.1.3.5
   nicotinate beta-D-ribonucleotide + H2O <=> beta-D-ribosylnicotinate + phosphate  (intracellular)
   Genes: syc2030_d

16. Nicotinamide-D-ribonucleotide amidohydrolase (MNXR3828_i), EC 3.5.1.42
   H2O + beta-nicotinamide D-ribonucleotide <=> NH4(+) + nicotinate beta-D-ribonucleotide  (intracellular)
   Genes: MetaCyc_GCDQ_1261_MONOMER

17. Nicotinamide D-ribonucleotide phosphoribohydrolase (MNXR55768_i), EC 3.2.2.14
   H2O + beta-nicotinamide D-ribonucleotide <=> H(+) + nicotinamide + D-ribose 5-phosphate  (intracellular)

18. NAD+ phosphohydrolase (MNXR3745_i), EC 3.6.1.22, 3.6.1.9, 6.5.1.2
   H2O + NAD(+) <=> 2 H(+) + AMP + beta-nicotinamide D-ribonucleotide  (intracellular)
   Genes: MetaCyc_GCDQ_168_MONOMER

19. Nicotinamide ribonucleotide phosphohydrolase (MNXR15016_i), EC 3.1.3.5
   H2O + beta-nicotinamide D-ribonucleotide <=> beta-nicotinamide D-riboside + phosphate  (intracellular)
   Genes: syc2030_d

20. ATP:N-ribosylnicotinamide 5'-phosphotransferase (MNXR4644_i), EC 2.7.1.22
   H(+) + beta-nicotinamide D-ribonucleotide + ADP <=> beta-nicotinamide D-riboside + ATP  (intracellular)

21. glycerone phosphate:iminosuccinate alkyltransferase (cyclizing) (MNXR55871_i), EC 2.5.1.72
   Iminoaspartate + glycerone phosphate <=> 2 H2O + quinolinate(2-) + phosphate  (intracellular)
   Genes: syc0109_c or MetaCyc_GCDQ_111_MONOMER

Genes: syc2214_d, MetaCyc_GCDQ_2270_MONOMER, syc0109_c, MetaCyc_GCDQ_111_MONOMER, syc0591_c, MetaCyc_GCDQ_601_MONOMER, syc2030_d, syc1398_d, syc1306_c, MetaCyc_GCDQ_1430_MONOMER, syc1399_d, MetaCyc_GCDQ_1431_MONOMER, MetaCyc_GCDQ_1335_MONOMER, syc1797_c, syc2229_c, syc0067_c, syc0068_c, syc0069_c, MetaCyc_GCDQ_1846_MONOMER, MetaCyc_GCDQ_2285_MONOMER, MetaCyc_GCDQ_69_MONOMER, MetaCyc_GCDQ_70_MONOMER, MetaCyc_GCDQ_71_MONOMER, MetaCyc_GCDQ_7_MONOMER, MetaCyc_GCDQ_512_MONOMER, MetaCyc_GCDQ_1334_MONOMER, MetaCyc_GCDQ_168_MONOMER, MetaCyc_GCDQ_1261_MONOMER